One subsystem of 1206730.4 (emmamglass/ProbioticsAndWomensHealth), a genome-scale metabolic model of Nocardia higoensis NBRC 100133: 5 reactions and 47 genes.
The model file names no subsystems; reactions are grouped by the subsystem or pathway that their identifiers have in BiGG, VMH, KEGG or MetaCyc, so a group may be only a fragment of its pathway.
Identifiers like nbr:O3I_020150 are KEGG genes, often of other species, which seem to stand in for this genome's matching genes.

1. rxn07573, EC 1.1.1.-
   3-Oxostearoyl-CoA + NADPH + H+ ⇌ 3-Hydroxystearoyl-CoA + NADP  (cytosol)
   Genes: nbr:O3I_020150 or psul:AU252_00780 or rrt:4535765_04349 or dwd:DSCW_59070 or nfa:NFA_4850 or afq:AFA_10360 or ppy:PPE_04871 or rha:RHA1_ro05791 or pphr:APZ00_19770 or afs:AFR_07940 or dpc:A6048_10550 or dih:G7047_28640 or rrt:4535765_03172 or pkb:B4V02_01390 or gta:BCM27_16345 or bcn:Bcen_0936 or nah:F5544_33155 or ppv:NJ69_03350 or gta:BCM27_16320 or cag:Cagg_0630 or strr:EKD16_14185 or bsd:BLASA_4409 or rav:AAT18_02210 or mfn:Ga0123462_1461 or nfr:ERS450000_01504 or nfr:ERS450000_00132 or cwo:Cwoe_1947 or cbaa:SRAA_0705 or ndk:I601_0570 or anh:A6F65_02134 or chiz:HQ393_07525 or nfa:NFA_54610 or dwd:DSCW_59060 or amd:AMED_4941 or gom:D7316_03224 or cna:AB433_04785 or gph:GEMMAAP_10890 or diz:CT688_10385 or mkn:MKAN_15770 or sma:SAVERM_7259 or nfr:ERS450000_05582

2. rxn07725, EC 4.2.1.-
   (6Z,9Z,12Z,15Z,18Z,21Z)-3-Hydroxytetracosahexa-6,9,12,15,18,21- enoyl-CoA ⇌ H2O + (2E,6Z,9Z,12Z,15Z,18Z,21Z)-Tetracosahepta-2,6,9,12,15,18,21-enoyl- CoA  (cytosol)
   Genes: nfa:NFA_2860 or mva:Mvan_0915 or rop:ROP_25300

3. rxn07724, EC 1.3.3.6
   (2E,6Z,9Z,12Z,15Z,18Z,21Z)-Tetracosahepta-2,6,9,12,15,18,21-enoyl- CoA + FADH2 → (6Z,9Z,12Z,15Z,18Z,21Z)-Tetracosahexaenoyl-CoA + FAD  (cytosol)
   Genes: nod:FOH10_16085 or nfr:ERS450000_01619 or cdo:CDOO_09020

4. rxn07741, EC 4.2.1.-
   (6Z,9Z,12Z,15Z,18Z)-3-Hydroxytetracosapenta-6,9,12,15,18-enoyl-CoA ⇌ H2O + (2E,6Z,9Z,12Z,15Z,18Z)-Tetracosahexa-2,6,9,12,15,18-enoyl-CoA  (cytosol)
   Genes: nfa:NFA_2860 or mva:Mvan_0915 or rop:ROP_25300

5. rxn07740, EC 1.3.3.6
   (2E,6Z,9Z,12Z,15Z,18Z)-Tetracosahexa-2,6,9,12,15,18-enoyl-CoA + FADH2 → (6Z,9Z,12Z,15Z,18Z)-Tetracosapentaenoyl-CoA + FAD  (cytosol)
   Genes: nod:FOH10_16085 or nfr:ERS450000_01619 or cdo:CDOO_09020

Subsystem: Biosynthesis of unsaturated fatty acids